Metabolic pathways - Agreia sp. COWG (part 1 of 6)
KEGG pathway agx01100
Organism: Agreia sp. COWG (Prokaryotes > Bacteria > Actinomycetota > Agreia)
Projected from a reference pathway through KEGG orthologs, so not all of it need apply to this organism.
Class: Pathway map

Pentose phosphate pathway (Pentose phosphate cycle) (module M00004, complete in this genome):
1. beta-D-Glucose 6-phosphate <=> D-Glucono-1,5-lactone 6-phosphate. beta-D-Glucose 6-phosphate + NADP+ <=> D-Glucono-1,5-lactone 6-phosphate + NADPH + H+ (R02736, EC 1.1.1.363, 1.1.1.49). Catalysed by glucose-6-phosphate 1-dehydrogenase: zwf (AGREI_0884), zwf (AGREI_1529). Alternatively: beta-D-Glucose 6-phosphate + NAD+ <=> D-Glucono-1,5-lactone 6-phosphate + NADH + H+ (R10907, EC 1.1.1.363). Catalysed by glucose-6-phosphate 1-dehydrogenase: zwf.
2. D-Glucono-1,5-lactone 6-phosphate <=> 6-Phospho-D-gluconate. D-Glucono-1,5-lactone 6-phosphate + H2O <=> 6-Phospho-D-gluconate (R02035, EC 3.1.1.31). Catalysed by 6-phosphogluconolactonase: pgl (AGREI_1531).
3. 6-Phospho-D-gluconate <=> D-Ribulose 5-phosphate. 6-Phospho-D-gluconate + NADP+ <=> D-Ribulose 5-phosphate + CO2 + NADPH + H+ (R01528, EC 1.1.1.44). Catalysed by 6-phosphogluconate dehydrogenase: AGREI_0003, gndA (AGREI_2128). Alternatively: 6-Phospho-D-gluconate + NAD+ <=> D-Ribulose 5-phosphate + CO2 + NADH + H+ (R10221, EC 1.1.1.343). Catalysed by 6-phosphogluconate dehydrogenase: AGREI_0003, gndA.
4. D-Ribulose 5-phosphate <=> D-Xylulose 5-phosphate (R01529, EC 5.1.3.1). Catalysed by ribulose-phosphate 3-epimerase: rpe (AGREI_1568).
5. From the product of step 3: D-Ribulose 5-phosphate <=> D-Ribose 5-phosphate. D-Ribose 5-phosphate <=> D-Ribulose 5-phosphate (R01056, EC 5.3.1.6). Catalysed by ribose 5-phosphate isomerase B: rpiB (AGREI_1198).
6. D-Ribose 5-phosphate + D-Xylulose 5-phosphate <=> Sedoheptulose 7-phosphate + D-Glyceraldehyde 3-phosphate. Sedoheptulose 7-phosphate + D-Glyceraldehyde 3-phosphate <=> D-Ribose 5-phosphate + D-Xylulose 5-phosphate (R01641, EC 2.2.1.1). Catalysed by transketolase: tkt (AGREI_1527).
7. Sedoheptulose 7-phosphate + D-Glyceraldehyde 3-phosphate <=> D-Erythrose 4-phosphate + D-Fructose 6-phosphate (R08575, EC 2.2.1.2). Catalysed by transaldolase: AGREI_0137, tal (AGREI_1528).
8. D-Erythrose 4-phosphate + D-Xylulose 5-phosphate <=> D-Fructose 6-phosphate + D-Glyceraldehyde 3-phosphate. D-Fructose 6-phosphate + D-Glyceraldehyde 3-phosphate <=> D-Erythrose 4-phosphate + D-Xylulose 5-phosphate (R01067, EC 2.2.1.1). Catalysed by transketolase: tkt.
9. D-Fructose 6-phosphate <=> alpha-D-Glucose 6-phosphate. alpha-D-Glucose 6-phosphate <=> D-Fructose 6-phosphate (R13199, EC 5.3.1.9). Catalysed by glucose-6-phosphate isomerase: pgi (AGREI_3096).
10. alpha-D-Glucose 6-phosphate <=> beta-D-Glucose 6-phosphate (R02739, EC 5.3.1.9). Catalysed by glucose-6-phosphate isomerase: pgi.

Citrate cycle (TCA cycle, Krebs cycle) (module M00009, complete in this genome):
1. Acetyl-CoA + Oxaloacetate <=> Citrate. Citrate + CoA <=> Acetyl-CoA + H2O + Oxaloacetate (R00351, EC 2.3.3.1, 2.3.3.5). Catalysed by citrate synthase: gltA (AGREI_2039); 2-methylcitrate synthase: gltA (AGREI_2199).
2. Citrate <=> Isocitrate. Citrate <=> cis-Aconitate + H2O (R01325, EC 4.2.1.3). Catalysed by aconitate hydratase A / 2-methylisocitrate dehydratase: citB (AGREI_1635). Then: Isocitrate <=> cis-Aconitate + H2O (R01900, EC 4.2.1.3). Catalysed by aconitate hydratase A / 2-methylisocitrate dehydratase: citB. Alternatively: Citrate <=> Isocitrate (R01324, EC 4.2.1.3). Catalysed by aconitate hydratase A / 2-methylisocitrate dehydratase: citB.
3. Isocitrate <=> 2-Oxoglutarate. Isocitrate + NADP+ <=> Oxalosuccinate + NADPH + H+ (R01899, EC 1.1.1.42). Catalysed by isocitrate dehydrogenase: icd (AGREI_2349). Then: Oxalosuccinate <=> 2-Oxoglutarate + CO2 (R00268, EC 1.1.1.42). Catalysed by isocitrate dehydrogenase: icd. Alternatively: Isocitrate + NADP+ <=> 2-Oxoglutarate + CO2 + NADPH + H+ (R00267, EC 1.1.1.42). Catalysed by isocitrate dehydrogenase: icd.
4. 2-Oxoglutarate + Enzyme N6-(lipoyl)lysine => [Dihydrolipoyllysine-residue succinyltransferase] S-succinyldihydrolipoyllysine. 2-Oxoglutarate + Thiamin diphosphate <=> 3-Carboxy-1-hydroxypropyl-ThPP + CO2 (R00621, EC 1.2.4.2). Catalysed by multifunctional 2-oxoglutarate metabolism enzyme: kgd (AGREI_1909). Then: 3-Carboxy-1-hydroxypropyl-ThPP + Enzyme N6-(lipoyl)lysine <=> [Dihydrolipoyllysine-residue succinyltransferase] S-succinyldihydrolipoyllysine + Thiamin diphosphate (R03316, EC 1.2.4.2). Catalysed by multifunctional 2-oxoglutarate metabolism enzyme: kgd. Alternatively: 2-Oxoglutarate + Enzyme N6-(lipoyl)lysine <=> [Dihydrolipoyllysine-residue succinyltransferase] S-succinyldihydrolipoyllysine + CO2 (R01700, EC 1.2.4.2). Catalysed by multifunctional 2-oxoglutarate metabolism enzyme: kgd.
5. [Dihydrolipoyllysine-residue succinyltransferase] S-succinyldihydrolipoyllysine => Succinyl-CoA + Enzyme N6-(dihydrolipoyl)lysine. Succinyl-CoA + Enzyme N6-(dihydrolipoyl)lysine <=> CoA + [Dihydrolipoyllysine-residue succinyltransferase] S-succinyldihydrolipoyllysine (R02570, EC 2.3.1.61). Catalysed by multifunctional 2-oxoglutarate metabolism enzyme: kgd.
6. Enzyme N6-(dihydrolipoyl)lysine <=> Enzyme N6-(lipoyl)lysine. Enzyme N6-(dihydrolipoyl)lysine + NAD+ <=> Enzyme N6-(lipoyl)lysine + NADH + H+ (R07618, EC 1.8.1.4). Catalysed by dihydrolipoyl dehydrogenase: lpdV (AGREI_1653), lpdC (AGREI_2103).
7. Succinyl-CoA <=> Succinate. ATP + Succinate + CoA <=> ADP + Orthophosphate + Succinyl-CoA (R00405, EC 6.2.1.5). Catalysed by succinyl-CoA synthetase alpha subunit: sucD (AGREI_2361); succinyl-CoA synthetase beta subunit: sucC (AGREI_2362).
8. Succinate <=> Fumarate. Quinone + Succinate <=> Hydroquinone + Fumarate (R02164, EC 1.3.5.1). Catalysed by succinate dehydrogenase flavoprotein subunit: sdhA (AGREI_0775); succinate dehydrogenase iron-sulfur subunit: sdhB (AGREI_0774); succinate dehydrogenase cytochrome b subunit: sdhC (AGREI_0777); succinate dehydrogenase membrane anchor subunit: AGREI_0776.
9. Fumarate <=> (S)-Malate. (S)-Malate <=> Fumarate + H2O (R01082, EC 4.2.1.2). Catalysed by fumarate hydratase, class II: fumC (AGREI_2075).
10. (S)-Malate <=> Oxaloacetate. (S)-Malate + Quinone <=> Oxaloacetate + Hydroquinone (R00361, EC 1.1.5.4). Catalysed by malate dehydrogenase (quinone): mqo (AGREI_0729).

Valine/isoleucine biosynthesis, pyruvate => valine / 2-oxobutanoate => isoleucine (module M00019, complete in this genome):
1. Pyruvate <=> (S)-2-Acetolactate. (S)-2-Acetolactate + CO2 <=> 2 Pyruvate (R00226, EC 2.2.1.6). Catalysed by acetolactate synthase I/II/III large subunit: ilvB (AGREI_0897); acetolactate synthase I/III small subunit: ilvH (AGREI_0898).
2. (S)-2-Acetolactate <=> 3-Hydroxy-3-methyl-2-oxobutanoic acid (R05071, EC 1.1.1.86). Catalysed by ketol-acid reductoisomerase: ilvC (AGREI_0899).
3. 3-Hydroxy-3-methyl-2-oxobutanoic acid => (R)-2,3-Dihydroxy-3-methylbutanoate. (R)-2,3-Dihydroxy-3-methylbutanoate + NADP+ <=> 3-Hydroxy-3-methyl-2-oxobutanoic acid + NADPH + H+ (R04440, EC 1.1.1.86). Catalysed by ketol-acid reductoisomerase: ilvC.
Alternative to steps 2-3: (S)-2-Acetolactate => (R)-2,3-Dihydroxy-3-methylbutanoate. (R)-2,3-Dihydroxy-3-methylbutanoate + NADP+ <=> (S)-2-Acetolactate + NADPH + H+ (R04439, EC 1.1.1.86). Catalysed by ketol-acid reductoisomerase: ilvC.
4. (R)-2,3-Dihydroxy-3-methylbutanoate <=> 3-Methyl-2-oxobutanoic acid. (R)-2,3-Dihydroxy-3-methylbutanoate <=> 3-Methyl-2-oxobutanoic acid + H2O (R04441, EC 4.2.1.9). Catalysed by dihydroxy-acid dehydratase: ilvD (AGREI_0896), ilvD (AGREI_P0078).
5. 3-Methyl-2-oxobutanoic acid <=> L-Valine. L-Valine + 2-Oxoglutarate <=> 3-Methyl-2-oxobutanoic acid + L-Glutamate (R01214, EC 2.6.1.42). Catalysed by branched-chain amino acid aminotransferase: ilvE (AGREI_0912).
6. New starting compound: 2-Oxobutanoate <=> (S)-2-Aceto-2-hydroxybutanoate. Pyruvate + 2-Oxobutanoate <=> (S)-2-Aceto-2-hydroxybutanoate + CO2 (R08648, EC 2.2.1.6). Catalysed by acetolactate synthase I/II/III large subunit: ilvB; acetolactate synthase I/III small subunit: ilvH.
7. (S)-2-Aceto-2-hydroxybutanoate <=> (R)-3-Hydroxy-3-methyl-2-oxopentanoate (R05069, EC 1.1.1.86). Catalysed by ketol-acid reductoisomerase: ilvC.
8. (R)-3-Hydroxy-3-methyl-2-oxopentanoate => (R)-2,3-Dihydroxy-3-methylpentanoate. (R)-2,3-Dihydroxy-3-methylpentanoate + NADP+ <=> (R)-3-Hydroxy-3-methyl-2-oxopentanoate + NADPH + H+ (R05068, EC 1.1.1.86). Catalysed by ketol-acid reductoisomerase: ilvC.
9. (R)-2,3-Dihydroxy-3-methylpentanoate <=> (S)-3-Methyl-2-oxopentanoic acid. (R)-2,3-Dihydroxy-3-methylpentanoate <=> (S)-3-Methyl-2-oxopentanoic acid + H2O (R05070, EC 4.2.1.9). Catalysed by dihydroxy-acid dehydratase: ilvD.
10. (S)-3-Methyl-2-oxopentanoic acid <=> L-Isoleucine. L-Isoleucine + 2-Oxoglutarate <=> (S)-3-Methyl-2-oxopentanoic acid + L-Glutamate (R02199, EC 2.6.1.42). Catalysed by branched-chain amino acid aminotransferase: ilvE.

De novo purine biosynthesis, PRPP + glutamine => IMP (module M00048, complete in this genome):
1. 5-Phospho-alpha-D-ribose 1-diphosphate + L-Glutamine <=> 5-Phosphoribosylamine. 5-Phosphoribosylamine + Diphosphate + L-Glutamate <=> L-Glutamine + 5-Phospho-alpha-D-ribose 1-diphosphate + H2O (R01072, EC 2.4.2.14). Catalysed by amidophosphoribosyltransferase: purF (AGREI_2708).
2. 5-Phosphoribosylamine <=> 5'-Phosphoribosylglycinamide. ATP + 5-Phosphoribosylamine + Glycine <=> ADP + Orthophosphate + 5'-Phosphoribosylglycinamide (R04144, EC 6.3.4.13). Catalysed by phosphoribosylamine---glycine ligase: purD (AGREI_2700).
3. 5'-Phosphoribosylglycinamide <=> 5'-Phosphoribosyl-N-formylglycinamide. 10-Formyltetrahydrofolate + 5'-Phosphoribosylglycinamide <=> Tetrahydrofolate + 5'-Phosphoribosyl-N-formylglycinamide (R04325, EC 2.1.2.2). Catalysed by phosphoribosylglycinamide formyltransferase 1: purN (AGREI_2358).
4. 5'-Phosphoribosyl-N-formylglycinamide <=> 2-(Formamido)-N1-(5'-phosphoribosyl)acetamidine. ATP + 5'-Phosphoribosyl-N-formylglycinamide + L-Glutamine + H2O <=> ADP + Orthophosphate + 2-(Formamido)-N1-(5'-phosphoribosyl)acetamidine + L-Glutamate (R04463, EC 6.3.5.3). Catalysed by phosphoribosylformylglycinamidine synthase subunit PurS: purS (AGREI_2716); phosphoribosylformylglycinamidine synthase subunit PurQ / glutaminase: purQ (AGREI_2717); phosphoribosylformylglycinamidine synthase subunit PurL: purL (AGREI_2720).
5. 2-(Formamido)-N1-(5'-phosphoribosyl)acetamidine <=> Aminoimidazole ribotide. ATP + 2-(Formamido)-N1-(5'-phosphoribosyl)acetamidine <=> ADP + Orthophosphate + Aminoimidazole ribotide (R04208, EC 6.3.3.1). Catalysed by phosphoribosylformylglycinamidine cyclo-ligase: purM (AGREI_2704).
6. Aminoimidazole ribotide <=> 5-Carboxyamino-1-(5-phospho-D-ribosyl)imidazole. ATP + Aminoimidazole ribotide + HCO3- <=> ADP + Orthophosphate + 5-Carboxyamino-1-(5-phospho-D-ribosyl)imidazole (R07404, EC 6.3.4.18). Catalysed by 5-(carboxyamino)imidazole ribonucleotide synthase: purK (AGREI_0808).
7. 5-Carboxyamino-1-(5-phospho-D-ribosyl)imidazole <=> 1-(5-Phospho-D-ribosyl)-5-amino-4-imidazolecarboxylate (R07405, EC 5.4.99.18). Catalysed by 5-(carboxyamino)imidazole ribonucleotide mutase: purE (AGREI_0809).
8. 1-(5-Phospho-D-ribosyl)-5-amino-4-imidazolecarboxylate <=> 1-(5'-Phosphoribosyl)-5-amino-4-(N-succinocarboxamide)-imidazole. ATP + 1-(5-Phospho-D-ribosyl)-5-amino-4-imidazolecarboxylate + L-Aspartate <=> ADP + Orthophosphate + 1-(5'-Phosphoribosyl)-5-amino-4-(N-succinocarboxamide)-imidazole (R04591, EC 6.3.2.6). Catalysed by phosphoribosylaminoimidazole-succinocarboxamide synthase: purC (AGREI_2701).
9. 1-(5'-Phosphoribosyl)-5-amino-4-(N-succinocarboxamide)-imidazole <=> 1-(5'-Phosphoribosyl)-5-amino-4-imidazolecarboxamide. 1-(5'-Phosphoribosyl)-5-amino-4-(N-succinocarboxamide)-imidazole <=> Fumarate + 1-(5'-Phosphoribosyl)-5-amino-4-imidazolecarboxamide (R04559, EC 4.3.2.2). Catalysed by adenylosuccinate lyase: purB (AGREI_3381).
10. 1-(5'-Phosphoribosyl)-5-amino-4-imidazolecarboxamide <=> 1-(5'-Phosphoribosyl)-5-formamido-4-imidazolecarboxamide. 10-Formyltetrahydrofolate + 1-(5'-Phosphoribosyl)-5-amino-4-imidazolecarboxamide <=> Tetrahydrofolate + 1-(5'-Phosphoribosyl)-5-formamido-4-imidazolecarboxamide (R04560, EC 2.1.2.3). Catalysed by phosphoribosylaminoimidazolecarboxamide formyltransferase / IMP cyclohydrolase: purH (AGREI_2357).
11. 1-(5'-Phosphoribosyl)-5-formamido-4-imidazolecarboxamide <=> IMP. IMP + H2O <=> 1-(5'-Phosphoribosyl)-5-formamido-4-imidazolecarboxamide (R01127, EC 3.5.4.10). Catalysed by phosphoribosylaminoimidazolecarboxamide formyltransferase / IMP cyclohydrolase: purH.

Glycolysis (Embden-Meyerhof pathway), glucose => pyruvate (module M00001, complete in this genome):
1. alpha-D-Glucose <=> alpha-D-Glucose 6-phosphate. ATP + alpha-D-Glucose <=> ADP + alpha-D-Glucose 6-phosphate (R01786, EC 2.7.1.2). Catalysed by glucokinase: AGREI_1801; glucokinase: AGREI_0293, glkA (AGREI_1422), cutC (AGREI_2946). Alternatively: Polyphosphate + alpha-D-Glucose <=> Polyphosphate + alpha-D-Glucose 6-phosphate (R02189, EC 2.7.1.63). Catalysed by polyphosphate glucokinase: ppgK (AGREI_1665).
2. alpha-D-Glucose 6-phosphate <=> D-Fructose 6-phosphate. Reaction R13199 (pgi), as in step 9 of module M00004.
3. D-Fructose 6-phosphate <=> D-Fructose 1,6-bisphosphate. ATP + D-Fructose 6-phosphate <=> ADP + D-Fructose 1,6-bisphosphate (R00756, EC 2.7.1.11). Catalysed by ATP-dependent phosphofructokinase / diphosphate-dependent phosphofructokinase: pfp (AGREI_1543).
4. D-Fructose 1,6-bisphosphate <=> Glycerone phosphate + D-Glyceraldehyde 3-phosphate (R01068, EC 4.1.2.13). Catalysed by fructose-bisphosphate aldolase, class II: fba (AGREI_2068), AGREI_2927.
5. Glycerone phosphate <=> D-Glyceraldehyde 3-phosphate. D-Glyceraldehyde 3-phosphate <=> Glycerone phosphate (R01015, EC 5.3.1.1). Catalysed by triosephosphate isomerase (TIM): tpiA (AGREI_1534).
6. D-Glyceraldehyde 3-phosphate <=> 3-Phospho-D-glyceroyl phosphate. D-Glyceraldehyde 3-phosphate + Orthophosphate + NAD+ <=> 3-Phospho-D-glyceroyl phosphate + NADH + H+ (R01061, EC 1.2.1.12). Catalysed by glyceraldehyde 3-phosphate dehydrogenase (phosphorylating): gapA (AGREI_1536).
7. 3-Phospho-D-glyceroyl phosphate <=> 3-Phospho-D-glycerate. ATP + 3-Phospho-D-glycerate <=> ADP + 3-Phospho-D-glyceroyl phosphate (R01512, EC 2.7.2.3). Catalysed by phosphoglycerate kinase: pgk (AGREI_1535).
8. 3-Phospho-D-glycerate <=> 2-Phospho-D-glycerate. 2-Phospho-D-glycerate <=> 3-Phospho-D-glycerate (R01518, EC 5.4.2.11). Catalysed by 2,3-bisphosphoglycerate-dependent phosphoglycerate mutase: gpmA (AGREI_2313).
9. 2-Phospho-D-glycerate <=> Phosphoenolpyruvate. 2-Phospho-D-glycerate <=> Phosphoenolpyruvate + H2O (R00658, EC 4.2.1.11). Catalysed by enolase 1/2/3: eno (AGREI_2114), AGREI_P0082.
10. Phosphoenolpyruvate <=> Pyruvate. ATP + Pyruvate <=> ADP + Phosphoenolpyruvate (R00200, EC 2.7.1.40). Catalysed by pyruvate kinase: pyk (AGREI_1554).

Lysine biosynthesis, succinyl-DAP pathway, aspartate => lysine (module M00016, complete in this genome):
1. L-Aspartate <=> 4-Phospho-L-aspartate. ATP + L-Aspartate <=> ADP + 4-Phospho-L-aspartate (R00480, EC 2.7.2.4). Catalysed by aspartate kinase: ask (AGREI_0722).
2. 4-Phospho-L-aspartate <=> L-Aspartate 4-semialdehyde. L-Aspartate 4-semialdehyde + Orthophosphate + NADP+ <=> 4-Phospho-L-aspartate + NADPH + H+ (R02291, EC 1.2.1.11). Catalysed by aspartate-semialdehyde dehydrogenase: asd (AGREI_0723).
3. L-Aspartate 4-semialdehyde <=> (2S,4S)-4-Hydroxy-2,3,4,5-tetrahydrodipicolinate. L-Aspartate 4-semialdehyde + Pyruvate <=> (2S,4S)-4-Hydroxy-2,3,4,5-tetrahydrodipicolinate + H2O (R10147, EC 4.3.3.7). Catalysed by 4-hydroxy-tetrahydrodipicolinate synthase: dapA (AGREI_1300).
4. (2S,4S)-4-Hydroxy-2,3,4,5-tetrahydrodipicolinate <=> 2,3,4,5-Tetrahydrodipicolinate. 2,3,4,5-Tetrahydrodipicolinate + NAD+ + H2O <=> (2S,4S)-4-Hydroxy-2,3,4,5-tetrahydrodipicolinate + NADH + H+ (R04198, EC 1.17.1.8). Catalysed by 4-hydroxy-tetrahydrodipicolinate reductase: dapB (AGREI_1765). Alternatively: 2,3,4,5-Tetrahydrodipicolinate + NADP+ + H2O <=> (2S,4S)-4-Hydroxy-2,3,4,5-tetrahydrodipicolinate + NADPH + H+ (R04199, EC 1.17.1.8). Catalysed by 4-hydroxy-tetrahydrodipicolinate reductase: dapB.
5. 2,3,4,5-Tetrahydrodipicolinate <=> N-Succinyl-2-L-amino-6-oxoheptanedioate. Succinyl-CoA + 2,3,4,5-Tetrahydrodipicolinate + H2O <=> CoA + N-Succinyl-2-L-amino-6-oxoheptanedioate (R04365, EC 2.3.1.117). Catalysed by 2,3,4,5-tetrahydropyridine-2,6-dicarboxylate N-succinyltransferase: dapD (AGREI_2037).
6. N-Succinyl-2-L-amino-6-oxoheptanedioate <=> N-Succinyl-LL-2,6-diaminoheptanedioate. N-Succinyl-LL-2,6-diaminoheptanedioate + 2-Oxoglutarate <=> N-Succinyl-2-L-amino-6-oxoheptanedioate + L-Glutamate (R04475, EC 2.6.1.17). Catalysed by acetylornithine/N-succinyldiaminopimelate aminotransferase: argD (AGREI_1337); N-succinyldiaminopimelate aminotransferase: dapC (AGREI_1976).
7. N-Succinyl-LL-2,6-diaminoheptanedioate <=> LL-2,6-Diaminoheptanedioate. N-Succinyl-LL-2,6-diaminoheptanedioate + H2O <=> Succinate + LL-2,6-Diaminoheptanedioate (R02734, EC 3.5.1.18). Catalysed by succinyl-diaminopimelate desuccinylase: dapE (AGREI_2036).
8. LL-2,6-Diaminoheptanedioate <=> meso-2,6-Diaminoheptanedioate (R02735, EC 5.1.1.7). Catalysed by diaminopimelate epimerase: dapF (AGREI_1313).
9. meso-2,6-Diaminoheptanedioate <=> L-Lysine. meso-2,6-Diaminoheptanedioate <=> L-Lysine + CO2 (R00451, EC 4.1.1.20). Catalysed by diaminopimelate decarboxylase: lysA (AGREI_1866).

Riboflavin biosynthesis, plants and bacteria, GTP => riboflavin/FMN/FAD (module M00125, complete in this genome):
1. GTP <=> 2,5-Diamino-6-(5-phospho-D-ribosylamino)pyrimidin-4(3H)-one. GTP + 4 H2O <=> Formate + 2,5-Diamino-6-(5-phospho-D-ribosylamino)pyrimidin-4(3H)-one + 2 Orthophosphate (R00425, EC 3.5.4.25). Catalysed by 3,4-dihydroxy 2-butanone 4-phosphate synthase / GTP cyclohydrolase II: ribBA (AGREI_0764).
2. 2,5-Diamino-6-(5-phospho-D-ribosylamino)pyrimidin-4(3H)-one <=> 5-Amino-6-(5'-phosphoribosylamino)uracil. 2,5-Diamino-6-(5-phospho-D-ribosylamino)pyrimidin-4(3H)-one + H2O <=> 5-Amino-6-(5'-phosphoribosylamino)uracil + Ammonia (R03459, EC 3.5.4.26). Catalysed by diaminohydroxyphosphoribosylaminopyrimidine deaminase / 5-amino-6-(5-phosphoribosylamino)uracil reductase: ribD (AGREI_0766).
3. 5-Amino-6-(5'-phosphoribosylamino)uracil <=> 5-Amino-6-(5'-phospho-D-ribitylamino)uracil. 5-Amino-6-(5'-phospho-D-ribitylamino)uracil + NADP+ <=> 5-Amino-6-(5'-phosphoribosylamino)uracil + NADPH + H+ (R03458, EC 1.1.1.193). Catalysed by diaminohydroxyphosphoribosylaminopyrimidine deaminase / 5-amino-6-(5-phosphoribosylamino)uracil reductase: ribD.
4. 5-Amino-6-(5'-phospho-D-ribitylamino)uracil <=> 5-Amino-6-(1-D-ribitylamino)uracil. 5-Amino-6-(5'-phospho-D-ribitylamino)uracil + H2O <=> 5-Amino-6-(1-D-ribitylamino)uracil + Orthophosphate (R07280, EC 3.1.3.104). Catalysed by 5-amino-6-(5-phospho-D-ribitylamino)uracil phosphatase: AGREI_0271.
5. New starting compound: D-Ribulose 5-phosphate <=> L-3,4-Dihydroxybutan-2-one 4-phosphate. D-Ribulose 5-phosphate <=> L-3,4-Dihydroxybutan-2-one 4-phosphate + Formate (R07281, EC 4.1.99.12). Catalysed by 3,4-dihydroxy 2-butanone 4-phosphate synthase / GTP cyclohydrolase II: ribBA.
6. 5-Amino-6-(1-D-ribitylamino)uracil + L-3,4-Dihydroxybutan-2-one 4-phosphate <=> 6,7-Dimethyl-8-(D-ribityl)lumazine. 5-Amino-6-(1-D-ribitylamino)uracil + L-3,4-Dihydroxybutan-2-one 4-phosphate <=> 6,7-Dimethyl-8-(D-ribityl)lumazine + 2 H2O + Orthophosphate (R04457, EC 2.5.1.78). Catalysed by 6,7-dimethyl-8-ribityllumazine synthase: ribE (AGREI_0763).
7. 6,7-Dimethyl-8-(D-ribityl)lumazine <=> Riboflavin. 2 6,7-Dimethyl-8-(D-ribityl)lumazine <=> Riboflavin + 5-Amino-6-(1-D-ribitylamino)uracil (R00066, EC 2.5.1.9). Catalysed by riboflavin synthase: ribE (AGREI_0765).
8. Riboflavin <=> FMN. ATP + Riboflavin <=> ADP + FMN (R00549, EC 2.7.1.26). Catalysed by riboflavin kinase / FMN adenylyltransferase: ribF (AGREI_1802).
9. FMN <=> FAD. ATP + FMN <=> Diphosphate + FAD (R00161, EC 2.7.7.2). Catalysed by riboflavin kinase / FMN adenylyltransferase: ribF.

Gluconeogenesis, oxaloacetate => fructose-6P (module M00003, complete in this genome):
1. Oxaloacetate <=> Phosphoenolpyruvate. GTP + Oxaloacetate <=> GDP + Phosphoenolpyruvate + CO2 (R00431, EC 4.1.1.32). Catalysed by phosphoenolpyruvate carboxykinase (GTP): pckG (AGREI_1220). Alternatively: ITP + Oxaloacetate <=> IDP + Phosphoenolpyruvate + CO2 (R00726, EC 4.1.1.32). Catalysed by phosphoenolpyruvate carboxykinase (GTP): pckG.
2. Phosphoenolpyruvate <=> 2-Phospho-D-glycerate. Reaction R00658 (eno, AGREI_P0082), as in step 9 of module M00001.
3. 2-Phospho-D-glycerate <=> 3-Phospho-D-glycerate. Reaction R01518 (gpmA), as in step 8 of module M00001.
4. 3-Phospho-D-glycerate <=> 3-Phospho-D-glyceroyl phosphate. Reaction R01512 (pgk), as in step 7 of module M00001.
5. 3-Phospho-D-glyceroyl phosphate <=> D-Glyceraldehyde 3-phosphate. Reaction R01061 (gapA), as in step 6 of module M00001.
6. D-Glyceraldehyde 3-phosphate <=> Glycerone phosphate. Reaction R01015 (tpiA), as in step 5 of module M00001.
7. Glycerone phosphate + D-Glyceraldehyde 3-phosphate <=> D-Fructose 1,6-bisphosphate. Reaction R01068 (fba, AGREI_2927), as in step 4 of module M00001.
8. D-Fructose 1,6-bisphosphate <=> D-Fructose 6-phosphate. D-Fructose 1,6-bisphosphate + H2O <=> D-Fructose 6-phosphate + Orthophosphate (R00762, EC 3.1.3.11). Catalysed by fructose-1,6-bisphosphatase II: glpX (AGREI_2067), AGREI_2792.

Methionine biosynthesis, aspartate => homoserine => methionine (module M00017, complete in this genome):
1. L-Aspartate <=> 4-Phospho-L-aspartate. Reaction R00480 (ask), as in step 1 of module M00016.
2. 4-Phospho-L-aspartate <=> L-Aspartate 4-semialdehyde. Reaction R02291 (asd), as in step 2 of module M00016.
3. L-Aspartate 4-semialdehyde <=> L-Homoserine. L-Homoserine + NAD+ <=> L-Aspartate 4-semialdehyde + NADH + H+ (R01773, EC 1.1.1.3). Catalysed by homoserine dehydrogenase: hom (AGREI_1865). Alternatively: L-Homoserine + NADP+ <=> L-Aspartate 4-semialdehyde + NADPH + H+ (R01775, EC 1.1.1.3). Catalysed by homoserine dehydrogenase: hom.
4. L-Homoserine <=> O-Succinyl-L-homoserine. Succinyl-CoA + L-Homoserine <=> CoA + O-Succinyl-L-homoserine (R01777, EC 2.3.1.46). Catalysed by homoserine O-acetyltransferase/O-succinyltransferase: metXA (AGREI_1897).
5. O-Succinyl-L-homoserine <=> L-Cystathionine. O-Succinyl-L-homoserine + L-Cysteine <=> L-Cystathionine + Succinate (R03260, EC 2.5.1.48). Catalysed by cystathionine gamma-synthase: mccB (AGREI_0614).
6. From the product of step 3: L-Homoserine <=> O-Phospho-L-homoserine. ATP + L-Homoserine <=> ADP + O-Phospho-L-homoserine (R01771, EC 2.7.1.39). Catalysed by homoserine kinase: thrB (AGREI_1863).
7. O-Phospho-L-homoserine <=> L-Cystathionine. Reaction R13363. No gene is listed for this step.
8. L-Cystathionine <=> L-Homocysteine. L-Cystathionine + H2O <=> L-Homocysteine + Ammonia + Pyruvate (R01286, EC 4.4.1.13). Catalysed by cysteine-S-conjugate beta-lyase: AGREI_0647.
9. L-Homocysteine <=> L-Methionine. 5-Methyltetrahydropteroyltri-L-glutamate + L-Homocysteine <=> Tetrahydropteroyltri-L-glutamate + L-Methionine (R04405, EC 2.1.1.14). Catalysed by 5-methyltetrahydropteroyltriglutamate--homocysteine methyltransferase: AGREI_2166.

C5 isoprenoid biosynthesis, non-mevalonate pathway (module M00096, complete in this genome):
1. D-Glyceraldehyde 3-phosphate + Pyruvate <=> 1-Deoxy-D-xylulose 5-phosphate. Pyruvate + D-Glyceraldehyde 3-phosphate <=> 1-Deoxy-D-xylulose 5-phosphate + CO2 (R05636, EC 2.2.1.7). Catalysed by 1-deoxy-D-xylulose-5-phosphate synthase: dxs (AGREI_1634).
2. 1-Deoxy-D-xylulose 5-phosphate <=> 2-C-Methyl-D-erythritol 4-phosphate. 2-C-Methyl-D-erythritol 4-phosphate + NADP+ <=> 1-Deoxy-D-xylulose 5-phosphate + NADPH + H+ (R05688, EC 1.1.1.267). Catalysed by 1-deoxy-D-xylulose-5-phosphate reductoisomerase: dxr (AGREI_1831).
3. 2-C-Methyl-D-erythritol 4-phosphate <=> 4-(Cytidine 5'-diphospho)-2-C-methyl-D-erythritol. 2-C-Methyl-D-erythritol 4-phosphate + CTP <=> 4-(Cytidine 5'-diphospho)-2-C-methyl-D-erythritol + Diphosphate (R05633, EC 2.7.7.60). Catalysed by 2-C-methyl-D-erythritol 4-phosphate cytidylyltransferase / 2-C-methyl-D-erythritol 2,4-cyclodiphosphate synthase: ispDF (AGREI_2307).
4. 4-(Cytidine 5'-diphospho)-2-C-methyl-D-erythritol <=> 2-Phospho-4-(cytidine 5'-diphospho)-2-C-methyl-D-erythritol. 4-(Cytidine 5'-diphospho)-2-C-methyl-D-erythritol + ATP <=> 2-Phospho-4-(cytidine 5'-diphospho)-2-C-methyl-D-erythritol + ADP (R05634, EC 2.7.1.148). Catalysed by 4-diphosphocytidyl-2-C-methyl-D-erythritol kinase: ispE (AGREI_2148).
5. 2-Phospho-4-(cytidine 5'-diphospho)-2-C-methyl-D-erythritol <=> 2-C-Methyl-D-erythritol 2,4-cyclodiphosphate. 2-Phospho-4-(cytidine 5'-diphospho)-2-C-methyl-D-erythritol <=> 2-C-Methyl-D-erythritol 2,4-cyclodiphosphate + CMP (R05637, EC 4.6.1.12). Catalysed by 2-C-methyl-D-erythritol 4-phosphate cytidylyltransferase / 2-C-methyl-D-erythritol 2,4-cyclodiphosphate synthase: ispDF.
6. 2-C-Methyl-D-erythritol 2,4-cyclodiphosphate <=> 1-Hydroxy-2-methyl-2-butenyl 4-diphosphate. 2-C-Methyl-D-erythritol 2,4-cyclodiphosphate + 2 Reduced ferredoxin <=> 1-Hydroxy-2-methyl-2-butenyl 4-diphosphate + H2O + 2 Oxidized ferredoxin (R08689, EC 1.17.7.1). Catalysed by (E)-4-hydroxy-3-methylbut-2-enyl-diphosphate synthase: ispG (AGREI_1827). Alternatively: 1-Hydroxy-2-methyl-2-butenyl 4-diphosphate + H2O + Oxidized flavodoxin <=> 2-C-Methyl-D-erythritol 2,4-cyclodiphosphate + Reduced flavodoxin (R10859, EC 1.17.7.3). Catalysed by (E)-4-hydroxy-3-methylbut-2-enyl-diphosphate synthase: ispG.
7. 1-Hydroxy-2-methyl-2-butenyl 4-diphosphate <=> Isopentenyl diphosphate. 1-Hydroxy-2-methyl-2-butenyl 4-diphosphate + 2 Reduced ferredoxin + 2 H+ <=> Isopentenyl diphosphate + 2 Oxidized ferredoxin + H2O (R05884, EC 1.17.7.4). Catalysed by 4-hydroxy-3-methylbut-2-en-1-yl diphosphate reductase: ispH (AGREI_2070).
8. Isopentenyl diphosphate <=> Dimethylallyl diphosphate (R01123, EC 5.3.3.2). Catalysed by isopentenyl-diphosphate Delta-isomerase: idi (AGREI_2806).

Deoxyribonucleotide biosynthesis, ADP/GDP/CDP/UDP => dATP/dGTP/dCTP/dUTP (module M00053, complete in this genome):
1. ADP <=> dADP. dADP + Thioredoxin disulfide + H2O <=> Thioredoxin + ADP (R02017, EC 1.17.4.1). Catalysed by ribonucleoside-diphosphate reductase alpha chain: nrdE (AGREI_0623); ribonucleoside-diphosphate reductase beta chain: nrdF (AGREI_0624).
2. dADP <=> dATP. ATP + dADP <=> ADP + dATP (R01137, EC 2.7.4.6). Catalysed by nucleoside-diphosphate kinase: ndk (AGREI_1233).
3. New starting compound: GDP <=> dGDP. dGDP + Thioredoxin disulfide + H2O <=> GDP + Thioredoxin (R02019, EC 1.17.4.1). Catalysed by ribonucleoside-diphosphate reductase alpha chain: nrdE; ribonucleoside-diphosphate reductase beta chain: nrdF.
4. dGDP <=> dGTP. ATP + dGDP <=> ADP + dGTP (R01857, EC 2.7.4.6). Catalysed by nucleoside-diphosphate kinase: ndk.
5. New starting compound: CDP <=> dCDP. dCDP + Thioredoxin disulfide + H2O <=> Thioredoxin + CDP (R02024, EC 1.17.4.1). Catalysed by ribonucleoside-diphosphate reductase alpha chain: nrdE; ribonucleoside-diphosphate reductase beta chain: nrdF.
6. dCDP <=> dCTP. ATP + dCDP <=> ADP + dCTP (R02326, EC 2.7.4.6). Catalysed by nucleoside-diphosphate kinase: ndk.
7. New starting compound: UDP <=> dUDP. dUDP + Thioredoxin disulfide + H2O <=> Thioredoxin + UDP (R02018, EC 1.17.4.1). Catalysed by ribonucleoside-diphosphate reductase alpha chain: nrdE; ribonucleoside-diphosphate reductase beta chain: nrdF.
8. dUDP <=> dUTP. ATP + dUDP <=> ADP + dUTP (R02331, EC 2.7.4.6). Catalysed by nucleoside-diphosphate kinase: ndk.

UDP-MurNAc biosynthesis, Fru-6P => UDP-MurNAc (module M00995, complete in this genome):
1. D-Fructose 6-phosphate <=> D-Glucosamine 6-phosphate. L-Glutamine + D-Fructose 6-phosphate <=> L-Glutamate + D-Glucosamine 6-phosphate (R00768, EC 2.6.1.16). Catalysed by glutamine---fructose-6-phosphate transaminase (isomerizing): glmS (AGREI_2396).
2. D-Glucosamine 6-phosphate <=> alpha-D-Glucosamine 1-phosphate. alpha-D-Glucosamine 1-phosphate <=> D-Glucosamine 6-phosphate (R02060, EC 5.4.2.10). Catalysed by phosphoglucosamine mutase: glmM (AGREI_2398).
3. alpha-D-Glucosamine 1-phosphate <=> N-Acetyl-alpha-D-glucosamine 1-phosphate. Acetyl-CoA + alpha-D-Glucosamine 1-phosphate <=> CoA + N-Acetyl-alpha-D-glucosamine 1-phosphate (R05332, EC 2.3.1.157). Catalysed by bifunctional UDP-N-acetylglucosamine pyrophosphorylase / glucosamine-1-phosphate N-acetyltransferase: glmU (AGREI_2132).
4. N-Acetyl-alpha-D-glucosamine 1-phosphate <=> UDP-N-acetyl-alpha-D-glucosamine. UTP + N-Acetyl-alpha-D-glucosamine 1-phosphate <=> Diphosphate + UDP-N-acetyl-alpha-D-glucosamine (R00416, EC 2.7.7.23). Catalysed by bifunctional UDP-N-acetylglucosamine pyrophosphorylase / glucosamine-1-phosphate N-acetyltransferase: glmU.
5. UDP-N-acetyl-alpha-D-glucosamine <=> UDP-N-acetyl-3-(1-carboxyvinyl)-D-glucosamine. Phosphoenolpyruvate + UDP-N-acetyl-alpha-D-glucosamine <=> UDP-N-acetyl-3-(1-carboxyvinyl)-D-glucosamine + Orthophosphate (R00660, EC 2.5.1.7). Catalysed by UDP-N-acetylglucosamine 1-carboxyvinyltransferase: murA (AGREI_0941).
6. UDP-N-acetyl-3-(1-carboxyvinyl)-D-glucosamine <=> UDP-N-acetylmuramate. UDP-N-acetylmuramate + NAD+ <=> UDP-N-acetyl-3-(1-carboxyvinyl)-D-glucosamine + NADH + H+ (R03191, EC 1.3.1.98). Catalysed by UDP-N-acetylmuramate dehydrogenase: murB (AGREI_0412). Alternatively: UDP-N-acetylmuramate + NADP+ <=> UDP-N-acetyl-3-(1-carboxyvinyl)-D-glucosamine + NADPH + H+ (R03192, EC 1.3.1.98). Catalysed by UDP-N-acetylmuramate dehydrogenase: murB.

Methylcitrate cycle (module M00982, complete in this genome):
1. Oxaloacetate + Propanoyl-CoA <=> 2-Methylcitrate. 2-Methylcitrate + CoA <=> Propanoyl-CoA + Oxaloacetate + H2O (R00931, EC 2.3.3.5). Catalysed by 2-methylcitrate synthase: gltA.
2. 2-Methylcitrate <=> 2-Methyl-trans-aconitate. Reaction R11263. No gene is listed for this step.
3. 2-Methyl-trans-aconitate <=> (Z)-But-2-ene-1,2,3-tricarboxylate. Reaction R11264. No gene is listed for this step.
Alternative to steps 2-3: 2-Methylcitrate <=> (Z)-But-2-ene-1,2,3-tricarboxylate. 2-Methylcitrate <=> (Z)-But-2-ene-1,2,3-tricarboxylate + H2O (R04424, EC 4.2.1.79). Catalysed by 2-methylcitrate dehydratase: prpD (AGREI_1985).
4. (Z)-But-2-ene-1,2,3-tricarboxylate <=> (2S,3R)-3-Hydroxybutane-1,2,3-tricarboxylate. (2S,3R)-3-Hydroxybutane-1,2,3-tricarboxylate <=> (Z)-But-2-ene-1,2,3-tricarboxylate + H2O (R04425, EC 4.2.1.99). Catalysed by aconitate hydratase A / 2-methylisocitrate dehydratase: citB.
5. (2S,3R)-3-Hydroxybutane-1,2,3-tricarboxylate <=> Succinate. (2S,3R)-3-Hydroxybutane-1,2,3-tricarboxylate <=> Pyruvate + Succinate (R00409, EC 4.1.3.30). Catalysed by methylisocitrate lyase: mmgF (AGREI_1986).
6. Succinate <=> Fumarate. Reaction R02164 (sdhA, sdhB, sdhC, AGREI_0776), as in step 8 of module M00009.
7. Fumarate <=> (S)-Malate. Reaction R01082 (fumC), as in step 9 of module M00009.
